Glycosphingolipid biosynthesis-lacto and neolacto series in Homo sapiens
Subsystem of ecModel (SysBioChalmers/EnzymeConstrained_humanModels), a genome-scale metabolic model of Homo sapiens. It holds 48 reactions and 15 genes.

1. (No1) (HMR_0859No1)
   LacCer pool [cytosol] + UDP-N-acetylglucosamine [cytosol] + 0.00029869 prot_Q9BYG0 [extracellular] -> H+ [cytosol] + lc3Cer [cytosol] + UDP [cytosol]
   Genes: B3GNT5

2. (arm) (arm_HMR_0875)
   lc3Cer + UDP-galactose -> pmet_HMR_0875  (cytosol)
   Genes: B4GALT1 or B4GALT2 or B4GALT4 or B4GALT3

3. (No1) (HMR_0875No1)
   5.4616e-08 prot_P15291 [extracellular] + pmet_HMR_0875 [cytosol] -> H+ [cytosol] + paragloboside [cytosol] + UDP [cytosol]
   Genes: B4GALT1

4. (No1) (HMR_0876No1)
   CMP-N-acetylneuraminate [cytosol] + paragloboside [cytosol] + 0.00047081 prot_Q9Y274 [extracellular] -> CMP [cytosol] + H+ [cytosol] + sialyl-3-paragloboside [cytosol]
   Genes: ST3GAL6

5. (arm) (arm_HMR_0878)
   GDP-L-fucose + sialyl-3-paragloboside -> pmet_HMR_0878  (cytosol)
   Genes: FUT7 or FUT4

6. (No1) (HMR_0878No1)
   0.039683 prot_Q11130 [extracellular] + pmet_HMR_0878 [cytosol] -> GDP [cytosol] + H+ [cytosol] + IV3NeuAc,III3Fuc-nLc4Cer [cytosol]
   Genes: FUT7

7. (No2) (HMR_0878No2)
   0.039683 prot_P22083 [extracellular] + pmet_HMR_0878 [cytosol] -> GDP [cytosol] + H+ [cytosol] + IV3NeuAc,III3Fuc-nLc4Cer [cytosol]
   Genes: FUT4

8. (arm) (arm_HMR_0889)
   paragloboside + UDP-N-acetylglucosamine -> pmet_HMR_0889  (cytosol)
   Genes: B3GNT2 or B4GAT1 or B3GNT4

9. (No1) (HMR_0889No1)
   0.0015694 prot_Q9NY97 [extracellular] + pmet_HMR_0889 [cytosol] -> H+ [cytosol] + nLc5Cer [cytosol] + UDP [cytosol]
   Genes: B3GNT2

10. (arm) (arm_HMR_0890)
   nLc5Cer + UDP-galactose -> pmet_HMR_0890  (cytosol)
   Genes: B4GALT1 or B4GALT2 or B4GALT4 or B4GALT3

11. (No1) (HMR_0890No1)
   5.4616e-08 prot_P15291 [extracellular] + pmet_HMR_0890 [cytosol] -> H+ [cytosol] + nLc6Cer [cytosol] + UDP [cytosol]
   Genes: B4GALT1

12. (arm) (arm_HMR_0891)
   nLc6Cer + UDP-N-acetylglucosamine -> pmet_HMR_0891  (cytosol)
   Genes: B3GNT2 or B4GAT1 or B3GNT4

13. (No1) (HMR_0891No1)
   0.0015694 prot_Q9NY97 [extracellular] + pmet_HMR_0891 [cytosol] -> H+ [cytosol] + nLc7Cer [cytosol] + UDP [cytosol]
   Genes: B3GNT2

14. (No1) (HMR_0892No1)
   nLc7Cer [cytosol] + UDP-galactose [cytosol] + 0.0015694 prot_Q9Y2A9 [extracellular] -> H+ [cytosol] + nLc8Cer [cytosol] + UDP [cytosol]
   Genes: B3GNT3

15. (arm) (arm_HMR_0893)
   GDP-L-fucose + nLc8Cer -> pmet_HMR_0893  (cytosol)
   Genes: FUT5 or FUT4

16. (No1) (HMR_0893No1)
   3.4636e-05 prot_Q11128 [extracellular] + pmet_HMR_0893 [cytosol] -> G00084 [cytosol] + GDP [cytosol]
   Genes: FUT5

17. (arm) (arm_HMR_0894)
   G00084 + GDP-L-fucose -> pmet_HMR_0894  (cytosol)
   Genes: FUT5 or FUT4

18. (No1) (HMR_0894No1)
   3.4636e-05 prot_Q11128 [extracellular] + pmet_HMR_0894 [cytosol] -> G00085 [cytosol] + GDP [cytosol]
   Genes: FUT5

19. (arm) (arm_HMR_0895)
   G00085 + GDP-L-fucose -> pmet_HMR_0895  (cytosol)
   Genes: FUT5 or FUT4

20. (No1) (HMR_0895No1)
   3.4636e-05 prot_Q11128 [extracellular] + pmet_HMR_0895 [cytosol] -> G00086 [cytosol] + GDP [cytosol]
   Genes: FUT5

21. (No2) (HMR_0895No2)
   0.039683 prot_P22083 [extracellular] + pmet_HMR_0895 [cytosol] -> G00086 [cytosol] + GDP [cytosol]
   Genes: FUT4

22. (No2) (HMR_0894No2)
   0.039683 prot_P22083 [extracellular] + pmet_HMR_0894 [cytosol] -> G00085 [cytosol] + GDP [cytosol]
   Genes: FUT4

23. (No2) (HMR_0893No2)
   0.039683 prot_P22083 [extracellular] + pmet_HMR_0893 [cytosol] -> G00084 [cytosol] + GDP [cytosol]
   Genes: FUT4

24. (No2) (HMR_0891No2)
   0.00029869 prot_O43505 [extracellular] + pmet_HMR_0891 [cytosol] -> H+ [cytosol] + nLc7Cer [cytosol] + UDP [cytosol]
   Genes: B4GAT1

25. (No3) (HMR_0891No3)
   0.0015694 prot_Q9C0J1 [extracellular] + pmet_HMR_0891 [cytosol] -> H+ [cytosol] + nLc7Cer [cytosol] + UDP [cytosol]
   Genes: B3GNT4

26. (No1) (HMR_0898No1)
   GDP-L-fucose [cytosol] + nLc6Cer [cytosol] + 0.039683 prot_Q10981 [extracellular] -> GDP [cytosol] + H+ [cytosol] + VI2Fuc-nLc6 [cytosol]
   Genes: FUT2

27. (arm) (arm_HMR_0899)
   GDP-L-fucose + VI2Fuc-nLc6 -> pmet_HMR_0899  (cytosol)
   Genes: FUT5 or FUT4

28. (No1) (HMR_0899No1)
   3.4636e-05 prot_Q11128 [extracellular] + pmet_HMR_0899 [cytosol] -> G00081 [cytosol] + GDP [cytosol]
   Genes: FUT5

29. (arm) (arm_HMR_0900)
   G00081 + GDP-L-fucose -> pmet_HMR_0900  (cytosol)
   Genes: FUT5 or FUT4

30. (No1) (HMR_0900No1)
   3.4636e-05 prot_Q11128 [extracellular] + pmet_HMR_0900 [cytosol] -> G00082 [cytosol] + GDP [cytosol]
   Genes: FUT5

31. (No2) (HMR_0900No2)
   0.039683 prot_P22083 [extracellular] + pmet_HMR_0900 [cytosol] -> G00082 [cytosol] + GDP [cytosol]
   Genes: FUT4

32. (No2) (HMR_0899No2)
   0.039683 prot_P22083 [extracellular] + pmet_HMR_0899 [cytosol] -> G00081 [cytosol] + GDP [cytosol]
   Genes: FUT4

33. (No1) (HMR_0906No1)
   nLc6Cer [cytosol] + UDP-N-acetylglucosamine [cytosol] + 0.003781 prot_Q8N0V5 [extracellular] -> G00077 [cytosol] + H+ [cytosol] + UDP [cytosol]
   Genes: GCNT2

34. (arm) (arm_HMR_0911)
   GDP-L-fucose + nLc6Cer -> pmet_HMR_0911  (cytosol)
   Genes: FUT5 or FUT4

35. (No1) (HMR_0911No1)
   3.4636e-05 prot_Q11128 [extracellular] + pmet_HMR_0911 [cytosol] -> GDP [cytosol] + H+ [cytosol] + III3Fuc-nLc6Cer [cytosol]
   Genes: FUT5

36. (No2) (HMR_0911No2)
   0.039683 prot_P22083 [extracellular] + pmet_HMR_0911 [cytosol] -> GDP [cytosol] + H+ [cytosol] + III3Fuc-nLc6Cer [cytosol]
   Genes: FUT4

37. (No2) (HMR_0890No2)
   5.4616e-08 prot_O60909 [extracellular] + pmet_HMR_0890 [cytosol] -> H+ [cytosol] + nLc6Cer [cytosol] + UDP [cytosol]
   Genes: B4GALT2

38. (No3) (HMR_0890No3)
   7.716e-05 prot_O60513 [extracellular] + pmet_HMR_0890 [cytosol] -> H+ [cytosol] + nLc6Cer [cytosol] + UDP [cytosol]
   Genes: B4GALT4

39. (No4) (HMR_0890No4)
   5.4616e-08 prot_O60512 [extracellular] + pmet_HMR_0890 [cytosol] -> H+ [cytosol] + nLc6Cer [cytosol] + UDP [cytosol]
   Genes: B4GALT3

40. (No2) (HMR_0889No2)
   pmet_HMR_0889 [cytosol] + 0.00029869 prot_O43505 [extracellular] -> H+ [cytosol] + nLc5Cer [cytosol] + UDP [cytosol]
   Genes: B4GAT1

41. (No3) (HMR_0889No3)
   0.0015694 prot_Q9C0J1 [extracellular] + pmet_HMR_0889 [cytosol] -> H+ [cytosol] + nLc5Cer [cytosol] + UDP [cytosol]
   Genes: B3GNT4

42. (No2) (HMR_0875No2)
   5.4616e-08 prot_O60909 [extracellular] + pmet_HMR_0875 [cytosol] -> H+ [cytosol] + paragloboside [cytosol] + UDP [cytosol]
   Genes: B4GALT2

43. (No3) (HMR_0875No3)
   7.716e-05 prot_O60513 [extracellular] + pmet_HMR_0875 [cytosol] -> H+ [cytosol] + paragloboside [cytosol] + UDP [cytosol]
   Genes: B4GALT4

44. (No4) (HMR_0875No4)
   5.4616e-08 prot_O60512 [extracellular] + pmet_HMR_0875 [cytosol] -> H+ [cytosol] + paragloboside [cytosol] + UDP [cytosol]
   Genes: B4GALT3

45. UDP-Alpha-D-Galactose:Sphingosine 1-Beta-Galactosyltransferase (HMR_0912), EC 2.4.1.23
   sphingosine + UDP-galactose -> H+ + psychosine + UDP  (cytosol)

46. (reversible) (HMR_0912_REV), EC 2.4.1.23
   H+ + psychosine + UDP -> sphingosine + UDP-galactose  (cytosol)

47. (No1) (HMR_0873No1)
   G00040 [cytosol] + GDP [cytosol] + H+ [cytosol] + 3.4636e-05 prot_Q11128 [extracellular] -> GDP-L-fucose [cytosol] + type I B glycolipid [cytosol]
   Genes: FUT5

48. (reversible) (No1) (HMR_0873_REVNo1)
   GDP-L-fucose [cytosol] + type I B glycolipid [cytosol] + 3.4636e-05 prot_Q11128 [extracellular] -> G00040 [cytosol] + GDP [cytosol] + H+ [cytosol]
   Genes: FUT5